Pentose and glucuronate interconversions in Pelagibacterium halotolerans (strain JCM 15775 / CGMCC 1.7692 / B2)
Subsystem of Path2Models BMID000000141594, a genome-scale metabolic model of Pelagibacterium halotolerans (strain JCM 15775 / CGMCC 1.7692 / B2). It holds 13 reactions and 21 genes.
The model assigns no subsystems; reactions are grouped by the KEGG pathway of their KEGG reaction, so a group may be only a fragment of its pathway. Arrows are two-way because the pipeline did not curate directions.

reaction | equation | compartment | EC | gene rule | PMID
D-Ribulose-5-phosphate 3-epimerase | D-xylulose 5-phosphate(2-) ⇌ D-ribulose 5-phosphate(2-) | intracellular | 5.1.3.1 | KKY_1810 or MetaCyc_GJXT_1805_MONOMER | -
ATP:D-xylulose 5-phosphotransferase | H(+) + D-xylulose 5-phosphate(2-) + ADP ⇌ ATP + D-Xylulose | intracellular | 2.7.1.17 | KKY_3388 | -
D-xylose aldose-ketose-isomerase | D-xylose ⇌ D-Xylulose | intracellular | 5.3.1.5 | KKY_3387 | -
UTP:alpha-D-glucose-1-phosphate uridylyltransferase | H(+) + diphosphate(3-) + UDP-D-glucose(2-) ⇌ H(+) + UTP (3-) + alpha-D-glucose 1-phosphate(2-) | intracellular | 2.7.7.9 | KKY_2717 or MetaCyc_GJXT_2712_MONOMER | -
D-glucuronate aldose-ketose-isomerase | D-glucopyranuronate ⇌ D-fructuronate | intracellular | 5.3.1.12 | KKY_2612 | -
D-Mannonate:NAD+ 5-oxidoreductase | H(+) + NADH(2-) + D-fructuronate ⇌ D-mannonate + NAD(+) | intracellular | 1.1.1.57 | KKY_2613 | -
D-mannonate hydro-lyase | H2O + 2-dehydro-3-deoxy-D-gluconate ⇌ D-mannonate | intracellular | 4.2.1.8 | KKY_2611 or MetaCyc_GJXT_2606_MONOMER | -
UDP-glucose:NAD+ 6-oxidoreductase | H2O + UDP-D-glucose(2-) + 2 NAD(+) ⇌ 3 H(+) + 2 NADH(2-) + UDP-alpha-D-glucuronate(3-) | intracellular | 1.1.1.22 | KKY_3139 or MetaCyc_GJXT_3132_MONOMER | -
2-Dehydro-3-deoxy-D-gluconate:NAD+ 5-oxidoreductase | H(+) + NADH(2-) + 3-deoxy-D-glycero-hexo-2,5-diulosonate ⇌ 2-dehydro-3-deoxy-D-gluconate + NAD(+) | intracellular | 1.1.1.125, 1.1.1.127 | KKY_3038 or MetaCyc_GJXT_3033_MONOMER | -
D-altronate hydro-lyase (2-dehydro-3-deoxy-D-gluconate-forming) | H2O + 2-dehydro-3-deoxy-D-gluconate ⇌ D-altronate | intracellular | 4.2.1.7 | - | -
D-Galacturonate aldose-ketose-isomerase | D-Tagaturonate ⇌ alpha-D-galacturonate | intracellular | 5.3.1.12 | KKY_2612 | -
5-Dehydro-4-deoxy-D-glucuronate ketol-isomerase | 5-dehydro-4-deoxy-D-glucuronate ⇌ 3-deoxy-D-glycero-hexo-2,5-diulosonate | intracellular | 5.3.1.17 | KKY_3037 or MetaCyc_GJXT_3032_MONOMER | -
2,5-dioxopentanoate:NADP+ 5-oxidoreductase | H2O + NADP(+) + 2,5-dioxopentanoate ⇌ 2 H(+) + 2-oxoglutarate + NADPH | intracellular | 1.2.1.-, 1.2.1.26, 1.2.1.3 | KKY_2530 or KKY_26 or KKY_3793 or MetaCyc_GJXT_1055_MONOMER or MetaCyc_GJXT_3014_MONOMER | -